Galactose metabolism in an organism or community that the file does not name
Subsystem of SRR9206270.asm1 (Gibbons-Lab/2021_microbiome_course_data), a genome-scale metabolic model of an organism or community that the file does not name. It holds 5 reactions and 4 genes.
The model file names no subsystems; reactions are grouped by the subsystem or pathway that their identifiers have in BiGG, VMH, KEGG or MetaCyc, so a group may be only a fragment of its pathway.

1. Galactose-6-phosphate isomerase
   D-Galactose 6-phosphate <-> D-Tagatose 6-phosphate  (cytosol)

2. CT6PT
   CTP + D-Tagatose 6-phosphate -> CDP + H+ + D-Tagatose 1,6-biphosphate  (cytosol)
   Genes: k141_68_229

3. UT6PT
   D-Tagatose 6-phosphate + UTP -> H+ + D-Tagatose 1,6-biphosphate + UDP  (cytosol)
   Genes: k141_68_229

4. Aldose 1-epimerase (galactose), EC 5.1.3.3
   Beta D-Galactose -> D-Galactose  (cytosol)
   Genes: k141_117_2 or k141_85_27

5. Raffinose galactohydrolase, EC 3.2.1.22
   H2O + Raffinose -> D-Galactose + Sucrose  (cytosol)
   Genes: k141_71_47